Histidine metabolism in Escherichia coli EC1848
Subsystem of AGORA2 Escherichia coli EC1848, a genome-scale metabolic model of Escherichia coli EC1848, version 2.01. It holds 17 reactions and 21 genes.

reaction | equation | compartment | EC | gene rule | PMID
ATPPRT: ATP phosphoribosyltransferase | ATP + 5-Phospho-alpha-D-ribose 1-diphosphate -> Diphosphate + 1-(5-Phosphoribosyl)-ATP | cytosol | 2.4.2.17 | 1005543.3.2857_1.peg | -
PRATPP: phosphoribosyl-ATP pyrophosphatase | H2O + 1-(5-Phosphoribosyl)-ATP -> H+ + Diphosphate + 1-(5-Phosphoribosyl)-AMP | cytosol | 3.6.1.31 | 1005543.3.2864_5_4.peg | -
PRAMPC: phosphoribosyl-AMP cyclohydrolase | H2O + 1-(5-Phosphoribosyl)-AMP -> 1-(5-Phosphoribosyl)-5-[(5-phosphoribosylamino)methylideneamino]imidazole-4-carboxamide | cytosol | 3.5.4.19 | 1005543.3.2864_5_4.peg | -
PRMICI: 1-(5-phosphoribosyl)-5-[(5-phosphoribosylamino)methylideneamino)imidazole-4-carboxamide isomerase | 1-(5-Phosphoribosyl)-5-[(5-phosphoribosylamino)methylideneamino]imidazole-4-carboxamide <-> 5-[(5-phospho-1-deoxyribulos-1-ylamino)methylideneamino]-1-(5-phosphoribosyl)imidazole-4-carboxamide | cytosol | 5.3.1.16 | 1005543.3.2862_6.peg | -
IG3PS: Imidazole-glycerol-3-phosphate synthase | L-glutamine + 5-[(5-phospho-1-deoxyribulos-1-ylamino)methylideneamino]-1-(5-phosphoribosyl)imidazole-4-carboxamide -> 5-Amino-1-(5-Phospho-D-ribosyl)imidazole-4-carboxamide + D-erythro-1-(Imidazol-4-yl)glycerol 3-phosphate + L-glutamate + H+ | cytosol | 2.4.2.- | 1005543.3.2861_7.peg | -
IGPDH: imidazoleglycerol-phosphate dehydratase | D-erythro-1-(Imidazol-4-yl)glycerol 3-phosphate -> H2O + 3-(Imidazol-4-yl)-2-oxopropyl phosphate | cytosol | 4.2.1.19 | 1005543.3.2860_11_8.peg | -
HSTPTr: Histidinol-phosphate aminotransferase (EC 2.6.1.9) | 2-Oxoglutarate + L-Histidinol phosphate <-> L-glutamate + 3-(Imidazol-4-yl)-2-oxopropyl phosphate | cytosol | 2.6.1.9 | 1005543.3.2859_9.peg | -
FGLU: formimidoylglutamase | N-Formimidoyl-L-glutamate + H2O + H+ -> Formamide + L-glutamate | cytosol | 3.5.3.8 | BC05_RS01290 | -
HISTP: histidinol-phosphatase | H2O + L-Histidinol phosphate -> L-Histidinol + phosphate | cytosol | 3.1.3.15 | 1005543.3.2860_11_8.peg | -
HISTD: histidinol dehydrogenase | H2O + L-Histidinol + 2 NAD+ -> 3 H+ + L-histidine + 2 NADH | cytosol | 1.1.1.23 | 1005543.3.2858_15.peg | -
HISD: Histidase | L-histidine -> Ammonium + Urocanate | cytosol | 4.3.1.3 | BC05_RS29500 or WP_001301840.1 | -
HISDC: Histidine Decarboxylase | H+ + L-histidine -> CO2 + Histamine | cytosol | 4.1.1.22, 4.1.1.28 | WP_001005582.1 or BC05_RS01520 | -
HISTDOX: L-histidinol:NAD+ oxidoreductase | L-Histidinol + NAD+ <-> H+ + L-Histidinal + NADH | cytosol | - | (BC05_RS11640 or WP_001302028.1) or (BC05_RS11640 or WP_001302028.1) | -
HISTLOX: L-histidinal:NAD+ oxidoreductase | H2O + L-Histidinal + NAD+ -> 2 H+ + L-histidine + NADH | cytosol | - | (WP_001302028.1 or BC05_RS11640) or (WP_001302028.1 or BC05_RS11640) | -
IMACTD: Imidazole Acetaldeyde Dehydrogenase | H2O + imidazole-4-acetaldehyde + NAD+ -> 2 H+ + imidazol-4-ylacetate + NADH | cytosol | 1.2.1.3 | WP_001301920.1 or WP_001075666.1 or WP_000115947.1 or WP_000048659.1 or WP_000153502.1 | -
INHINDH: iad[c] amidohydrolase | H2O + Indole-3-acetamide -> indole-3-acetate + Ammonium | cytosol | 3.5.1.4 | BC05_RS22805 | -
NFASPAH: N-Formyl-L-aspartate amidohydrolase | H2O + N-Formyl-L-aspartate <-> L-aspartate + Formate | cytosol | - | BC05_RS13405 | -